Pathway: Metabolic pathways - Styela clava (leathery sea squirt) (part 3 of 10)
KEGG pathway sclv01100
Organism: Styela clava (leathery sea squirt) (Eukaryotes > Animals > other Chordates > Tunicates)
Genes are placed on KEGG's reference pathway by orthology. The organism may not use every step.

Keratan sulfate degradation (module M00079, complete in this genome)
(3) (Gal)2 (GlcNAc)2 (S)2 <=> (Gal)1 (GlcNAc)2 (S)2. G01977 + H2O <=> G13073 + D-Galactose (R07807, EC 3.2.1.23). Catalysed by beta-galactosidase: 120329307.
(4) (Gal)1 (GlcNAc)2 (S)2 <=> (Gal)1 (GlcNAc)2 (S)1. G13073 + H2O <=> G13074 + Sulfate (R07808, EC 3.1.6.14). Catalysed by N-acetylglucosamine-6-sulfatase: 120327862.
(5) (Gal)1 (GlcNAc)2 (S)1 <=> (Gal)1 (GlcNAc)1 (S)1. G13074 + H2O <=> G01391 + N-Acetyl-D-glucosamine (R07809, EC 3.2.1.52). Catalysed by hexosaminidase: 120326696, 120334008, 120348665.
  Alternative to steps 4-5: (Gal)1 (GlcNAc)2 (S)2 <=> (Gal)1 (GlcNAc)1 (S)1. G13073 + H2O <=> G01391 + N-Acetyl-D-glucosamine 6-sulfate (R07810, EC 3.2.1.52). Catalysed by hexosaminidase: 120326696, 120334008, 120348665.

Molybdenum cofactor biosynthesis, GTP => molybdenum cofactor (module M00880, complete in this genome)
(1) GTP <=> (8S)-3',8-Cyclo-7,8-dihydroguanosine 5'-triphosphate. GTP + S-Adenosyl-L-methionine + Reduced acceptor <=> (8S)-3',8-Cyclo-7,8-dihydroguanosine 5'-triphosphate + 5'-Deoxyadenosine + L-Methionine + Acceptor (R09394, EC 4.1.99.22). Catalysed by GTP 3',8-cyclase / cyclic pyranopterin monophosphate synthase: 120329467.
(2) (8S)-3',8-Cyclo-7,8-dihydroguanosine 5'-triphosphate <=> Precursor Z. (8S)-3',8-Cyclo-7,8-dihydroguanosine 5'-triphosphate + H2O <=> Precursor Z + Diphosphate (R11372, EC 4.6.1.17). Catalysed by GTP 3',8-cyclase / cyclic pyranopterin monophosphate synthase: 120329467.
(3) Precursor Z <=> Molybdopterin. Precursor Z + 2 Thiocarboxy-[sulfur-carrier protein] <=> Molybdopterin + 2 Sulfur-carrier protein (R09395, EC 2.8.1.12). Catalysed by molybdopterin synthase catalytic subunit: 120329570.
(4) Molybdopterin <=> Adenylated molybdopterin. ATP + Molybdopterin <=> Diphosphate + Adenylated molybdopterin (R09726, EC 2.7.7.75). Catalysed by gephyrin: 120331013, 120331957.
(5) Adenylated molybdopterin <=> Molybdoenzyme molybdenum cofactor. Adenylated molybdopterin + Molybdate <=> Molybdoenzyme molybdenum cofactor + AMP + H2O (R09735, EC 2.10.1.1). Catalysed by gephyrin: 120331013, 120331957.

Thyroid hormone biosynthesis, tyrosine => triiodothyronine/thyroxine (module M00043, complete in this genome)
(1) L-Tyrosine <=> 3-Iodo-L-tyrosine. Hydroiodic acid + 3-Iodo-L-tyrosine <=> Iodine + L-Tyrosine (R03539, EC 1.11.1.8). Catalysed by thyroid peroxidase: 120346294.
(2) 3-Iodo-L-tyrosine <=> 3,5-Diiodo-L-tyrosine. Hydroiodic acid + 3,5-Diiodo-L-tyrosine <=> 3-Iodo-L-tyrosine + Iodine (R03973, EC 1.11.1.8). Catalysed by thyroid peroxidase: 120346294.
(3) 3,5-Diiodo-L-tyrosine <=> Triiodothyronine. 3-Iodo-L-tyrosine + 3,5-Diiodo-L-tyrosine + Hydrogen peroxide <=> Triiodothyronine + Dehydroalanine + 2 H2O (R03953, EC 1.11.1.8). Catalysed by thyroid peroxidase: 120346294.
(4) From the product of step 2: 3,5-Diiodo-L-tyrosine <=> Thyroxine. 2 3,5-Diiodo-L-tyrosine + Hydrogen peroxide <=> Thyroxine + Dehydroalanine + 2 H2O (R03208, EC 1.11.1.8). Catalysed by thyroid peroxidase: 120346294.

Methionine degradation (module M00035, complete in this genome)
(1) L-Methionine <=> S-Adenosyl-L-methionine. Orthophosphate + Diphosphate + S-Adenosyl-L-methionine <=> ATP + L-Methionine + H2O (R00177, EC 2.5.1.6). Catalysed by S-adenosylmethionine synthetase: 120347189, 120347374.
(2) S-Adenosyl-L-methionine <=> S-Adenosyl-L-homocysteine. S-Adenosyl-L-methionine + DNA cytosine <=> S-Adenosyl-L-homocysteine + 5-Methylcytosine in DNA (R04858, EC 2.1.1.37). Catalysed by DNA (cytosine-5)-methyltransferase 1: 120346783; DNA (cytosine-5)-methyltransferase 3: 120332857.
(3) S-Adenosyl-L-homocysteine <=> L-Homocysteine. S-Adenosyl-L-homocysteine + H2O <=> Adenosine + L-Homocysteine (R00192, EC 3.13.2.1). Catalysed by adenosylhomocysteinase: 120338810, 120346444, 120348348.
(4) L-Serine + L-Homocysteine <=> L-Cystathionine. L-Serine + L-Homocysteine <=> L-Cystathionine + H2O (R01290, EC 4.2.1.22). Catalysed by cystathionine beta-synthase: 120326886.

Adenine ribonucleotide biosynthesis, IMP => ADP,ATP (module M00049, complete in this genome)
(1) IMP <=> N6-(1,2-Dicarboxyethyl)-AMP. GTP + IMP + L-Aspartate <=> GDP + Orthophosphate + N6-(1,2-Dicarboxyethyl)-AMP (R01135, EC 6.3.4.4). Catalysed by adenylosuccinate synthase: 120335630.
(2) N6-(1,2-Dicarboxyethyl)-AMP <=> AMP. N6-(1,2-Dicarboxyethyl)-AMP <=> Fumarate + AMP (R01083, EC 4.3.2.2). Catalysed by adenylosuccinate lyase: 120336793.
(3) AMP => ADP. ATP + AMP <=> 2 ADP (R00127, EC 2.7.4.3). Catalysed by adenylate kinase: 120326259, 120335782, 120345558; adenylate kinase: 120342417; adenylate/nucleoside-diphosphate kinase: 120338374. Alternatively: Nucleoside triphosphate + AMP <=> NDP + ADP (R00333, EC 2.7.4.10). Catalysed by nucleoside-triphosphate--adenylate kinase: 120327552.
(4) ADP <=> ATP. ATP + NDP <=> ADP + Nucleoside triphosphate (R00331, EC 2.7.4.6). Catalysed by nucleoside-diphosphate kinase: 120328132, 120331101; adenylate/nucleoside-diphosphate kinase: 120338374.

Inositol phosphate metabolism, PI=> PIP2 => Ins(1,4,5)P3 => Ins(1,3,4,5)P4 (module M00130, complete in this genome)
(1) 1-Phosphatidyl-D-myo-inositol <=> 1-Phosphatidyl-1D-myo-inositol 4-phosphate. ATP + 1-Phosphatidyl-D-myo-inositol <=> ADP + 1-Phosphatidyl-1D-myo-inositol 4-phosphate (R03361, EC 2.7.1.67). Catalysed by phosphatidylinositol 4-kinase A: 120344868; phosphatidylinositol 4-kinase B: 120337381.
(2) 1-Phosphatidyl-1D-myo-inositol 4-phosphate <=> 1-Phosphatidyl-D-myo-inositol 4,5-bisphosphate. ATP + 1-Phosphatidyl-1D-myo-inositol 4-phosphate <=> ADP + 1-Phosphatidyl-D-myo-inositol 4,5-bisphosphate (R03469, EC 2.7.1.68). Catalysed by 1-phosphatidylinositol-4-phosphate 5-kinase: 120332894; phosphatidylinositol-4-phosphate 5-kinase-like protein 1: 120343890.
(3) 1-Phosphatidyl-D-myo-inositol 4,5-bisphosphate <=> D-myo-Inositol 1,4,5-trisphosphate. 1-Phosphatidyl-D-myo-inositol 4,5-bisphosphate + H2O <=> D-myo-Inositol 1,4,5-trisphosphate + 1,2-Diacyl-sn-glycerol (R03435, EC 3.1.4.11). Catalysed by phosphatidylinositol phospholipase C, gamma-1: 120340574, 120341030; phosphatidylinositol phospholipase C, delta: 120330113, 120336479; phosphatidylinositol phospholipase C, beta: 120325777, 120336098; phosphatidylinositol phospholipase C, eta: 120327925.
(4) D-myo-Inositol 1,4,5-trisphosphate <=> 1D-myo-Inositol 1,3,4,5-tetrakisphosphate. ATP + D-myo-Inositol 1,4,5-trisphosphate <=> ADP + 1D-myo-Inositol 1,3,4,5-tetrakisphosphate (R03433, EC 2.7.1.127). Catalysed by 1D-myo-inositol-triphosphate 3-kinase: 120327083.

Inositol phosphate metabolism, Ins(1,3,4,5)P4 => Ins(1,3,4)P3 => myo-inositol (module M00131, complete in this genome)
(1) 1D-myo-Inositol 1,3,4,5-tetrakisphosphate <=> 1D-myo-Inositol 1,3,4-trisphosphate. 1D-myo-Inositol 1,3,4,5-tetrakisphosphate + H2O <=> 1D-myo-Inositol 1,3,4-trisphosphate + Orthophosphate (R03430, EC 3.1.3.56). Catalysed by inositol polyphosphate 5-phosphatase INPP5A: 120338839; inositol polyphosphate 5-phosphatase INPP5J/K: 120342199.
(2) 1D-myo-Inositol 1,3,4-trisphosphate <=> D-myo-Inositol 3,4-bisphosphate. 1D-myo-Inositol 1,3,4-trisphosphate + H2O <=> D-myo-Inositol 3,4-bisphosphate + Orthophosphate (R03427, EC 3.1.3.57). Catalysed by inositol polyphosphate 1-phosphatase: 120332331.
(3) D-myo-Inositol 3,4-bisphosphate <=> 1D-myo-Inositol 3-phosphate. D-myo-Inositol 3,4-bisphosphate + H2O <=> 1D-myo-Inositol 3-phosphate + Orthophosphate (R04372, EC 3.1.3.66). Catalysed by inositol polyphosphate-4-phosphatase: 120341656.
(4) 1D-myo-Inositol 3-phosphate <=> myo-Inositol. 1D-myo-Inositol 3-phosphate + H2O <=> myo-Inositol + Orthophosphate (R01187, EC 3.1.3.25). Catalysed by myo-inositol-1(or 4)-monophosphatase: 120337760.

Glycosaminoglycan biosynthesis, linkage tetrasaccharide (module M00057, complete in this genome)
(1) [Protein]-L-serine <=> (Xyl)1 (Ser)1. UDP-D-xylose + [Protein]-L-serine <=> UDP + G00154 (R05925, EC 2.4.2.26). Catalysed by protein xylosyltransferase: 120340461.
(2) (Xyl)1 (Ser)1 <=> (Gal)1 (Xyl)1 (Ser)1. UDP-D-galactose + G00154 <=> UDP + G00155 (R05926, EC 2.4.1.133). Catalysed by xylosylprotein 4-beta-galactosyltransferase: 120336078, 120338772.
(3) (Gal)1 (Xyl)1 (Ser)1 <=> (Gal)2 (Xyl)1 (Ser)1. UDP-D-galactose + G00155 <=> UDP + G00156 (R05927, EC 2.4.1.134). Catalysed by galactosylxylosylprotein 3-beta-galactosyltransferase: 120341313, 120341315.
(4) (Gal)2 (Xyl)1 (Ser)1 <=> (Gal)2 (GlcA)1 (Xyl)1 (Ser)1. UDP-D-glucuronate + G00156 <=> UDP + G00157 (R05928, EC 2.4.1.135). Catalysed by galactosylgalactosylxylosylprotein 3-beta-glucuronosyltransferase 3: 120325973, 120326723.

Histidine degradation, histidine => N-formiminoglutamate => glutamate (module M00045, complete in this genome)
(1) L-Histidine <=> Urocanate. L-Histidine <=> Urocanate + Ammonia (R01168, EC 4.3.1.3). Catalysed by histidine ammonia-lyase: 120337972.
(2) Urocanate <=> 4-Imidazolone-5-propanoate. 4-Imidazolone-5-propanoate <=> Urocanate + H2O (R02914, EC 4.2.1.49). Catalysed by urocanate hydratase: 120339868.
(3) 4-Imidazolone-5-propanoate <=> N-Formimino-L-glutamate. 4-Imidazolone-5-propanoate + H2O <=> N-Formimino-L-glutamate (R02288, EC 3.5.2.7). Catalysed by imidazolonepropionase: 120336800.
(4) N-Formimino-L-glutamate <=> N-Formyl-L-glutamate. Reaction R02286. No gene is listed for this step.
(5) N-Formyl-L-glutamate <=> L-Glutamate. Reaction R00525. No gene is listed for this step.
  Alternative to steps 4-5: N-Formimino-L-glutamate <=> L-Glutamate. 5-Formiminotetrahydrofolate + L-Glutamate <=> Tetrahydrofolate + N-Formimino-L-glutamate (R02287, EC 2.1.2.5). Catalysed by glutamate formiminotransferase / formiminotetrahydrofolate cyclodeaminase: 120342715.

Glycine cleavage system (module M00621, complete in this genome)
(1) Glycine + Lipoylprotein <=> [Protein]-S8-aminomethyldihydrolipoyllysine + CO2 (R03425, EC 1.4.4.2). Catalysed by glycine cleavage system P protein (glycine dehydrogenase): 120337378.
(2) [Protein]-S8-aminomethyldihydrolipoyllysine + Tetrahydrofolate <=> Dihydrolipoylprotein + 5,10-Methylenetetrahydrofolate + Ammonia (R04125, EC 2.1.2.10). Catalysed by glycine cleavage system T protein (aminomethyltransferase): 120337501, 120341890.
(3) Dihydrolipoylprotein <=> Lipoylprotein. Dihydrolipoylprotein + NAD+ <=> Lipoylprotein + NADH + H+ (R03815, EC 1.8.1.4). Catalysed by dihydrolipoyl dehydrogenase: 120343184.
(4) From the substrate of step 2: Glycine + Tetrahydrofolate <=> Ammonia + 5,10-Methylenetetrahydrofolate. Glycine + Tetrahydrofolate + NAD+ <=> 5,10-Methylenetetrahydrofolate + Ammonia + CO2 + NADH + H+ (R01221, EC 1.4.1.27). Catalysed by glycine cleavage system P protein (glycine dehydrogenase): 120337378; dihydrolipoyl dehydrogenase: 120343184; glycine cleavage system T protein (aminomethyltransferase): 120337501, 120341890; glycine cleavage system H protein: 120335272.

Galactose degradation, Leloir pathway, galactose => alpha-D-glucose-1P (module M00632, complete in this genome)
(1) D-Galactose <=> alpha-D-Galactose (R10619, EC 5.1.3.3). Catalysed by aldose 1-epimerase: 120336726, 120336730.
(2) alpha-D-Galactose <=> alpha-D-Galactose 1-phosphate. ATP + alpha-D-Galactose <=> ADP + alpha-D-Galactose 1-phosphate (R01092, EC 2.7.1.6). Catalysed by galactokinase: 120335180.
(3) alpha-D-Galactose 1-phosphate + UDP-glucose <=> UDP-alpha-D-galactose + D-Glucose 1-phosphate. UDP-glucose + alpha-D-Galactose 1-phosphate <=> D-Glucose 1-phosphate + UDP-alpha-D-galactose (R00955, EC 2.7.7.12). Catalysed by UDPglucose--hexose-1-phosphate uridylyltransferase: 120341464.
(4) UDP-alpha-D-galactose <=> UDP-glucose. UDP-glucose <=> UDP-alpha-D-galactose (R00291, EC 5.1.3.2). Catalysed by UDP-glucose 4-epimerase: 120339067, 120341246, 120344006.

Dermatan sulfate degradation (module M00076, complete in this genome)
(1) Dermatan sulfate <=> (GalNAc)2 (GlcA)1 (LIdoA)1 (S)3. Reaction R07820. No gene is listed for this step.
(2) (GalNAc)2 (GlcA)1 (LIdoA)1 (S)3 <=> (GalNAc)2 (GlcA)1 (LIdoA)1 (S)2. G13041 + H2O <=> G13042 + Sulfate (R07821, EC 3.1.6.13). Catalysed by iduronate 2-sulfatase: 120336576.
(3) (GalNAc)2 (GlcA)1 (LIdoA)1 (S)2 <=> (GalNAc)2 (GlcA)1 (S)2. G13042 + H2O <=> G12336 + L-Iduronic acid (R07822, EC 3.2.1.76). Catalysed by L-iduronidase: 120341109.
(4) (GalNAc)2 (GlcA)1 (S)2 <=> (GalNAc)2 (GlcA)1 (S)1. G12336 + H2O <=> G13043 + Sulfate (R07823, EC 3.1.6.12). Catalysed by arylsulfatase B: 120328676, 120334404, 120334405, 120345394.
(5) (GalNAc)2 (GlcA)1 (S)1 <=> DWA-2. G13043 + H2O <=> DWA-2 + N-Acetylgalactosamine (R07824, EC 3.2.1.35). Catalysed by hyaluronoglucosaminidase: 120341020, 120344917, 120347898.

Triacylglycerol biosynthesis (module M00089, complete in this genome)
(1) sn-Glycerol 3-phosphate <=> 1-Acyl-sn-glycerol 3-phosphate. sn-Glycerol 3-phosphate + Acyl-CoA <=> 1-Acyl-sn-glycerol 3-phosphate + CoA (R00851, EC 2.3.1.15). Catalysed by glycerol-3-phosphate O-acyltransferase 1/2: 120330665; glycerol-3-phosphate O-acyltransferase 3/4: 120331722.
(2) 1-Acyl-sn-glycerol 3-phosphate <=> Phosphatidate. Phosphatidate + CoA <=> 1-Acyl-sn-glycerol 3-phosphate + Acyl-CoA (R02241, EC 2.3.1.51). Catalysed by lysophosphatidate acyltransferase: 120332446, 120335839; lysocardiolipin and lysophospholipid acyltransferase: 120337410; lysophospholipid acyltransferase 1/2: 120335262; lysophosphatidic acid acyltransferase / lysophosphatidylinositol acyltransferase: 120336309; lysophosphatidiate acyltransferase: 120340843.
(3) Phosphatidate <=> 1,2-Diacyl-sn-glycerol. Phosphatidate + H2O <=> 1,2-Diacyl-sn-glycerol + Orthophosphate (R02239, EC 3.1.3.4). Catalysed by phosphatidate phosphatase LPIN: 120331116.
(4) 1,2-Diacyl-sn-glycerol <=> Triacylglycerol. Triacylglycerol + CoA <=> 1,2-Diacyl-sn-glycerol + Acyl-CoA (R02251, EC 2.3.1.20). Catalysed by diacylglycerol O-acyltransferase 1: 120325807, 120326316.

UDP-GlcNAc biosynthesis, eukaryotes, Fru-6P => UDP-GlcNAc (module M00892, complete in this genome)
(1) D-Fructose 6-phosphate <=> D-Glucosamine 6-phosphate. L-Glutamine + D-Fructose 6-phosphate <=> L-Glutamate + D-Glucosamine 6-phosphate (R00768, EC 2.6.1.16). Catalysed by glutamine---fructose-6-phosphate transaminase (isomerizing): 120328770, 120347045.
(2) D-Glucosamine 6-phosphate <=> N-Acetyl-D-glucosamine 6-phosphate. Acetyl-CoA + D-Glucosamine 6-phosphate <=> CoA + N-Acetyl-D-glucosamine 6-phosphate (R02058, EC 2.3.1.4). Catalysed by glucosamine-phosphate N-acetyltransferase: 120339703.
(3) N-Acetyl-D-glucosamine 6-phosphate <=> N-Acetyl-alpha-D-glucosamine 1-phosphate (R08193, EC 5.4.2.3). Catalysed by phosphoacetylglucosamine mutase: 120345458.
(4) N-Acetyl-alpha-D-glucosamine 1-phosphate <=> UDP-N-acetyl-alpha-D-glucosamine. UTP + N-Acetyl-alpha-D-glucosamine 1-phosphate <=> Diphosphate + UDP-N-acetyl-alpha-D-glucosamine (R00416, EC 2.7.7.23). Catalysed by UDP-N-acetylglucosamine/UDP-N-acetylgalactosamine diphosphorylase: 120344472.

Proline metabolism (module M00972, complete in this genome)
(1) L-Ornithine <=> L-Glutamate 5-semialdehyde. L-Ornithine + 2-Oxoglutarate <=> L-Glutamate 5-semialdehyde + L-Glutamate (R00667, EC 2.6.1.13). Catalysed by ornithine--oxo-acid transaminase: 120337275.
(2) L-Glutamate 5-semialdehyde <=> (S)-1-Pyrroline-5-carboxylate. L-Glutamate 5-semialdehyde <=> (S)-1-Pyrroline-5-carboxylate + H2O (R03314). Non-enzymatic.
(3) (S)-1-Pyrroline-5-carboxylate <=> L-Proline. L-Proline + NAD+ <=> (S)-1-Pyrroline-5-carboxylate + NADH + H+ (R01248, EC 1.5.1.2). Catalysed by pyrroline-5-carboxylate reductase: 120326425, 120326427, 120332553. Alternatively: L-Proline + NADP+ <=> (S)-1-Pyrroline-5-carboxylate + NADPH + H+ (R01251, EC 1.5.1.2). Catalysed by pyrroline-5-carboxylate reductase: 120326425, 120326427, 120332553.
(4) L-Proline <=> (S)-1-Pyrroline-5-carboxylate. L-Proline + Quinone <=> (S)-1-Pyrroline-5-carboxylate + Hydroquinone (R01253, EC 1.5.5.2). Catalysed by proline dehydrogenase: 120338250.

Serine biosynthesis, glycerate-3P => serine (module M00020, complete in this genome)
(1) 3-Phospho-D-glycerate <=> 3-Phosphonooxypyruvate. 3-Phospho-D-glycerate + NAD+ <=> 3-Phosphonooxypyruvate + NADH + H+ (R01513, EC 1.1.1.95). Catalysed by D-3-phosphoglycerate dehydrogenase / 2-oxoglutarate reductase: 120342357.
(2) 3-Phosphonooxypyruvate <=> O-Phospho-L-serine. O-Phospho-L-serine + 2-Oxoglutarate <=> 3-Phosphonooxypyruvate + L-Glutamate (R04173, EC 2.6.1.52). Catalysed by phosphoserine aminotransferase: 120337864.
(3) O-Phospho-L-serine <=> L-Serine. O-Phospho-L-serine + H2O <=> L-Serine + Orthophosphate (R00582, EC 3.1.3.3). Catalysed by phosphoserine phosphatase: 120327813.

GABA (gamma-Aminobutyrate) shunt (module M00027, complete in this genome)
(1) L-Glutamate <=> 4-Aminobutanoate. L-Glutamate <=> 4-Aminobutanoate + CO2 (R00261, EC 4.1.1.15). Catalysed by glutamate decarboxylase: 120341910.
(2) 4-Aminobutanoate <=> Succinate semialdehyde. 4-Aminobutanoate + 2-Oxoglutarate <=> Succinate semialdehyde + L-Glutamate (R01648, EC 2.6.1.19). Catalysed by 4-aminobutyrate aminotransferase / (S)-3-amino-2-methylpropionate transaminase: 120339185, 120344815.
(3) Succinate semialdehyde <=> Succinate. Succinate semialdehyde + NAD+ + H2O <=> Succinate + NADH + H+ (R00713, EC 1.2.1.24). Catalysed by succinate-semialdehyde dehydrogenase: 120340859, 120345548.

Inositol phosphate metabolism, Ins(1,3,4)P3 => phytate (module M00132, complete in this genome)
(1) 1D-myo-Inositol 1,3,4-trisphosphate <=> 1D-myo-Inositol 1,3,4,6-tetrakisphosphate. ATP + 1D-myo-Inositol 1,3,4-trisphosphate <=> ADP + 1D-myo-Inositol 1,3,4,6-tetrakisphosphate (R03429, EC 2.7.1.159). Catalysed by inositol-1,3,4-trisphosphate 5/6-kinase / inositol-tetrakisphosphate 1-kinase: 120335626.
(2) 1D-myo-Inositol 1,3,4,6-tetrakisphosphate <=> 1D-myo-Inositol 1,3,4,5,6-pentakisphosphate. ATP + 1D-myo-Inositol 1,3,4,6-tetrakisphosphate <=> ADP + 1D-myo-Inositol 1,3,4,5,6-pentakisphosphate (R03478, EC 2.7.1.140). Catalysed by inositol-polyphosphate multikinase: 120348086.
(3) 1D-myo-Inositol 1,3,4,5,6-pentakisphosphate <=> Phytic acid. Phytic acid + ADP <=> 1D-myo-Inositol 1,3,4,5,6-pentakisphosphate + ATP (R05202, EC 2.7.1.158). Catalysed by inositol-pentakisphosphate 2-kinase: 120343226.

Glycosaminoglycan biosynthesis, chondroitin sulfate backbone (module M00058, complete in this genome)
(1) (Gal)2 (GlcA)1 (Xyl)1 (Ser)1 <=> (Gal)2 (GalNAc)1 (GlcA)1 (Xyl)1 (Ser)1. UDP-N-acetyl-D-galactosamine + G00157 <=> UDP + G00158 (R05929, EC 2.4.1.174). Catalysed by chondroitin sulfate N-acetylgalactosaminyltransferase 1/2: 120346922, 120346923.
(2) (Gal)2 (GalNAc)1 (GlcA)1 (Xyl)1 (Ser)1 <=> (Gal)2 (GalNAc)1 (GlcA)2 (Xyl)1 (Ser)1. UDP-D-glucuronate + G00158 <=> UDP + G00159 (R05931, EC 2.4.1.226). Catalysed by chondroitin sulfate synthase: 120327257, 120327706, 120328385, 120332584, 120332684, 120340873, 120342116, 120345488, 120348074.
(3) (Gal)2 (GalNAc)1 (GlcA)2 (Xyl)1 (Ser)1 <=> (Gal)2 (GalNAc)2 (GlcA)2 (Xyl)1 (Ser)1. UDP-N-acetyl-D-galactosamine + G00159 <=> UDP + G00160 (R05932, EC 2.4.1.175). Catalysed by chondroitin sulfate synthase: 120327257, 120327706, 120328385, 120332584, 120332684, 120340873, 120342116, 120345488, 120348074.

Creatine pathway (module M00047, complete in this genome)
(1) L-Arginine <=> Guanidinoacetate. L-Arginine + Glycine <=> L-Ornithine + Guanidinoacetate (R00565, EC 2.1.4.1). Catalysed by glycine amidinotransferase: 120325895, 120326872, 120336603, 120344467, 120347444.
(2) Guanidinoacetate <=> Creatine. S-Adenosyl-L-methionine + Guanidinoacetate <=> S-Adenosyl-L-homocysteine + Creatine (R01883, EC 2.1.1.2). Catalysed by guanidinoacetate N-methyltransferase: 120340781.
(3) Creatine <=> Phosphocreatine. ATP + Creatine <=> ADP + Phosphocreatine (R01881, EC 2.7.3.2). Catalysed by creatine kinase: 120328569, 120333728, 120334886, 120340582.
(4) Phosphocreatine <=> Creatinine. Phosphocreatine <=> Creatinine + Orthophosphate (R07420). Non-enzymatic.

Proline biosynthesis, glutamate => proline (module M00015, complete in this genome)
(1) L-Glutamate <=> L-Glutamyl 5-phosphate. ATP + L-Glutamate <=> ADP + L-Glutamyl 5-phosphate (R00239, EC 2.7.2.11). Catalysed by delta-1-pyrroline-5-carboxylate synthetase: 120337724.
(2) L-Glutamyl 5-phosphate <=> L-Glutamate 5-semialdehyde. L-Glutamate 5-semialdehyde + Orthophosphate + NADP+ <=> L-Glutamyl 5-phosphate + NADPH + H+ (R03313, EC 1.2.1.41). Catalysed by delta-1-pyrroline-5-carboxylate synthetase: 120337724.
(3) L-Glutamate 5-semialdehyde <=> (S)-1-Pyrroline-5-carboxylate. L-Glutamate 5-semialdehyde <=> (S)-1-Pyrroline-5-carboxylate + H2O (R03314). Non-enzymatic.
(4) (S)-1-Pyrroline-5-carboxylate <=> L-Proline. Reaction R01251 (120326425, 120326427, 120332553), as in step 3 of module M00972.

Acylglycerol degradation (module M00098, complete in this genome)
(1) Triacylglycerol <=> 1,2-Diacyl-sn-glycerol. Triacylglycerol + H2O <=> 1,2-Diacyl-sn-glycerol + Fatty acid (R02250, EC 3.1.1.3). Catalysed by pancreatic triacylglycerol lipase: 120337837; pancreatic lipase-related protein 1: 120343131; gastric triacylglycerol lipase: 120326888, 120327182.
(2) 1,2-Diacyl-sn-glycerol <=> 1-Acylglycerol. 1,2-Diacyl-sn-glycerol + H2O <=> 1-Acylglycerol + Fatty acid (R02687, EC 3.1.1.3). Catalysed by pancreatic triacylglycerol lipase: 120337837; pancreatic lipase-related protein 1: 120343131; gastric triacylglycerol lipase: 120326888, 120327182.
(3) 1-Acylglycerol <=> Glycerol. 1-Acylglycerol + H2O <=> Glycerol + Fatty acid (R01351, EC 3.1.1.23). Catalysed by acylglycerol lipase: 120335549, 120335685, 120336306; abhydrolase domain-containing protein 16A: 120344603.

Propanoyl-CoA metabolism, propanoyl-CoA => succinyl-CoA (module M00741, complete in this genome)
(1) Propanoyl-CoA <=> (S)-Methylmalonyl-CoA. ATP + Propanoyl-CoA + HCO3- <=> ADP + Orthophosphate + (S)-Methylmalonyl-CoA (R01859, EC 6.4.1.3). Catalysed by propionyl-CoA carboxylase alpha subunit: 120338678; propionyl-CoA carboxylase beta subunit: 120327791.
(2) (S)-Methylmalonyl-CoA <=> (R)-Methylmalonyl-CoA. (R)-Methylmalonyl-CoA <=> (S)-Methylmalonyl-CoA (R02765, EC 5.1.99.1). Catalysed by methylmalonyl-CoA/ethylmalonyl-CoA epimerase: 120340798.
(3) (R)-Methylmalonyl-CoA <=> Succinyl-CoA (R00833, EC 5.4.99.2). Catalysed by methylmalonyl-CoA mutase: 120338496.

UDP-Glc biosynthesis, Glc => UDP-Glc (module M00549, complete in this genome)
(1) alpha-D-Glucose <=> alpha-D-Glucose 6-phosphate. Reaction R01786 (120329043, 120334894, 120334911, 120337555, 120338920), as in step 1 of module M00001.
(2) alpha-D-Glucose 6-phosphate <=> D-Glucose 1-phosphate. D-Glucose 1-phosphate <=> alpha-D-Glucose 6-phosphate (R00959, EC 5.4.2.2). Catalysed by phosphoglucomutase: 120347323; phosphoglucomutase / phosphopentomutase: 120341393.
(3) D-Glucose 1-phosphate <=> UDP-glucose. UTP + D-Glucose 1-phosphate <=> Diphosphate + UDP-glucose (R00289, EC 2.7.7.9). Catalysed by UTP--glucose-1-phosphate uridylyltransferase: 120339649, 120348637.

Betaine biosynthesis, choline => betaine (module M00555, complete in this genome)
(1) Choline <=> Betaine aldehyde. Choline + Acceptor <=> Betaine aldehyde + Reduced acceptor (R01025, EC 1.1.99.1). Catalysed by choline dehydrogenase: 120327694, 120338198.
(2) Betaine aldehyde <=> Betaine. Betaine aldehyde + NAD+ + H2O <=> Betaine + NADH + 2 H+ (R02565, EC 1.2.1.8). Catalysed by aldehyde dehydrogenase family 7 member A1: 120348317. Alternatively: Betaine aldehyde + NADP+ + H2O <=> Betaine + NADPH + 2 H+ (R02566, EC 1.2.1.8). Catalysed by aldehyde dehydrogenase family 7 member A1: 120348317.

Phosphatidylcholine (PC) biosynthesis, choline => PC (module M00090, complete in this genome)
(1) Choline <=> Choline phosphate. ATP + Choline <=> ADP + Choline phosphate (R01021, EC 2.7.1.32). Catalysed by choline/ethanolamine kinase: 120342011, 120342014.
(2) Choline phosphate <=> CDP-choline. CTP + Choline phosphate <=> Diphosphate + CDP-choline (R01890, EC 2.7.7.15). Catalysed by choline-phosphate cytidylyltransferase: 120327885.
(3) CDP-choline <=> Phosphatidylcholine. CDP-choline + 1,2-Diacyl-sn-glycerol <=> CMP + Phosphatidylcholine (R01321, EC 2.7.8.2). Catalysed by choline/ethanolamine phosphotransferase: 120330797.

Phosphatidylethanolamine (PE) biosynthesis, ethanolamine => PE (module M00092, complete in this genome)
(1) Ethanolamine <=> Ethanolamine phosphate. ATP + Ethanolamine <=> ADP + Ethanolamine phosphate (R01468, EC 2.7.1.82). Catalysed by ethanolamine kinase: 120342451, 120344008; choline/ethanolamine kinase: 120342011, 120342014.
(2) Ethanolamine phosphate <=> CDP-ethanolamine. CTP + Ethanolamine phosphate <=> Diphosphate + CDP-ethanolamine (R02038, EC 2.7.7.14). Catalysed by ethanolamine-phosphate cytidylyltransferase: 120339346, 120347514.
(3) CDP-ethanolamine <=> Phosphatidylethanolamine. CDP-ethanolamine + 1,2-Diacyl-sn-glycerol <=> CMP + Phosphatidylethanolamine (R02057, EC 2.7.8.1). Catalysed by ethanolaminephosphotransferase: 120333618; choline/ethanolamine phosphotransferase: 120330797.

Arginine biosynthesis, ornithine => arginine (module M00844, complete in this genome)
(1) Carbamoyl phosphate + L-Ornithine <=> L-Citrulline. Carbamoyl phosphate + L-Ornithine <=> Orthophosphate + L-Citrulline (R01398, EC 2.1.3.3). Catalysed by ornithine carbamoyltransferase: 120329553, 120330435.
(2) L-Citrulline + L-Aspartate <=> N-(L-Arginino)succinate. ATP + L-Citrulline + L-Aspartate <=> AMP + Diphosphate + N-(L-Arginino)succinate (R01954, EC 6.3.4.5). Catalysed by argininosuccinate synthase: 120344914.
(3) N-(L-Arginino)succinate <=> L-Arginine + Fumarate. N-(L-Arginino)succinate <=> Fumarate + L-Arginine (R01086, EC 4.3.2.1). Catalysed by argininosuccinate lyase: 120345767.

Glycogen biosynthesis, glucose-1P => glycogen/starch (module M00854, complete in this genome)
(1) D-Glucose 1-phosphate <=> UDP-glucose. Reaction R00289 (120339649, 120348637), as in step 3 of module M00549.
(2) UDP-glucose <=> Amylose. UDP-glucose + Amylose <=> UDP + Amylose (R00292, EC 2.4.1.11). Catalysed by glycogen synthase: 120330481; glycogenin: 120327742.
(3) From the substrate of step 1: D-Glucose 1-phosphate <=> ADP-glucose. Reaction R00948. No gene is listed for this step.
(4) ADP-glucose <=> Amylose. Reaction R02421. No gene is listed for this step.
(5) Amylose <=> Starch (R02110, EC 2.4.1.18). Catalysed by 1,4-alpha-glucan branching enzyme: 120338896.

Lipoic acid biosynthesis, animals and bacteria, octanoyl-ACP => dihydrolipoyl-H => dihydrolipoyl-E2 (module M00883, complete in this genome)
(1) Octanoyl-[acp] <=> [Glycine cleavage system H]-N6-octanoyl-L-lysine. Octanoyl-[acp] + Glycine cleavage system H <=> [Glycine cleavage system H]-N6-octanoyl-L-lysine + Acyl-carrier protein (R12428, EC 2.3.1.181). Catalysed by lipoyl(octanoyl) transferase 2: 120336360.
(2) [Glycine cleavage system H]-N6-octanoyl-L-lysine <=> Dihydrolipoylprotein. [Glycine cleavage system H]-N6-octanoyl-L-lysine + [Fe-S] cluster scaffold protein carrying a [4Fe-4S]2+ cluster + 2 S-Adenosyl-L-methionine + 2 Reduced [2Fe-2S] ferredoxin + 8 H+ <=> Dihydrolipoylprotein + [Fe-S] cluster scaffold protein + 2 Hydrogen sulfide + 4 Fe2+ + 2 L-Methionine + 2 5'-Deoxyadenosine + 2 Oxidized [2Fe-2S] ferredoxin (R12424, EC 2.8.1.8). Catalysed by lipoyl synthase: 120341820.
(3) Dihydrolipoylprotein <=> Enzyme N6-(dihydrolipoyl)lysine. Dihydrolipoylprotein + Lipoyl-carrier protein E2 <=> Glycine cleavage system H + Enzyme N6-(dihydrolipoyl)lysine (R12432, EC 2.3.1.204). Catalysed by lipoyltransferase 1: 120326303.

GDP-Man biosynthesis, Man => GDP-Man (module M01015, complete in this genome)
(1) D-Mannose <=> D-Mannose 6-phosphate. ATP + D-Mannose <=> ADP + D-Mannose 6-phosphate (R01326, EC 2.7.1.1). Catalysed by hexokinase: 120329043, 120334894, 120334911, 120337555, 120338920.
(2) D-Mannose 6-phosphate <=> D-Mannose 1-phosphate (R01818, EC 5.4.2.8). Catalysed by phosphomannomutase: 120345274.
(3) D-Mannose 1-phosphate <=> GDP-mannose. GTP + D-Mannose 1-phosphate <=> Diphosphate + GDP-mannose (R00885, EC 2.7.7.13). Catalysed by mannose-1-phosphate guanylyltransferase: 120325461, 120330302, 120337180, 120338947.

GABA biosynthesis, eukaryotes, putrescine => GABA (module M00135, complete in this genome)
(1) Putrescine <=> N-Acetylputrescine. Reaction R01156. No gene is listed for this step.
(2) N-Acetylputrescine <=> N4-Acetylaminobutanal. N-Acetylputrescine + H2O + Oxygen <=> N4-Acetylaminobutanal + Ammonia + Hydrogen peroxide (R04025, EC 1.4.3.4). Catalysed by monoamine oxidase: 120328581.
(3) N4-Acetylaminobutanal <=> 4-Acetamidobutanoate. N4-Acetylaminobutanal + NAD+ + H2O <=> 4-Acetamidobutanoate + NADH + H+ (R05050, EC 1.2.1.3). Catalysed by aldehyde dehydrogenase (NAD+): 120328118, 120335476, 120336551, 120338977, 120340207, 120340208, 120342096; aldehyde dehydrogenase family 9 member A1: 120327504; aldehyde dehydrogenase family 7 member A1: 120348317.
(4) 4-Acetamidobutanoate <=> 4-Aminobutanoate. Reaction R01987. No gene is listed for this step.

Lactosylceramide biosynthesis (module M00066, complete in this genome)
(1) N-Acylsphingosine <=> Glucosylceramide. UDP-glucose + N-Acylsphingosine <=> UDP + Glucosylceramide (R01497, EC 2.4.1.80). Catalysed by ceramide glucosyltransferase: 120326318, 120334856.
(2) Glucosylceramide <=> Lactosylceramide. Glucosylceramide + UDP-alpha-D-galactose <=> Lactosylceramide + UDP (R03354, EC 2.4.1.274). Catalysed by beta-1,4-galactosyltransferase 5: 120332144.

Glutathione biosynthesis, glutamate => glutathione (module M00118, complete in this genome)
(1) L-Glutamate <=> gamma-L-Glutamyl-L-cysteine. ATP + L-Glutamate + L-Cysteine <=> ADP + Orthophosphate + gamma-L-Glutamyl-L-cysteine (R00894, EC 6.3.2.2). Catalysed by glutamate---cysteine ligase catalytic subunit: 120331477, 120331518; glutamate---cysteine ligase regulatory subunit: 120344013.
(2) gamma-L-Glutamyl-L-cysteine <=> Glutathione. ATP + gamma-L-Glutamyl-L-cysteine + Glycine <=> ADP + Orthophosphate + Glutathione (R00497, EC 6.3.2.3). Catalysed by glutathione synthase: 120327084, 120327101, 120341093.

Sphingosine degradation (module M00100, complete in this genome)
(1) Sphingosine <=> Sphingosine 1-phosphate. Sphingosine + ATP <=> Sphingosine 1-phosphate + ADP (R01926, EC 2.7.1.91). Catalysed by sphingosine kinase: 120341167, 120341186.
(2) Sphingosine 1-phosphate <=> Ethanolamine phosphate. Sphingosine 1-phosphate <=> Ethanolamine phosphate + Hexadecenal (R06516, EC 4.1.2.27). Catalysed by sphinganine-1-phosphate aldolase: 120328469.

Glycosphingolipid biosynthesis, lacto-series, LacCer => Lc4Cer (module M00070, complete in this genome)
(1) Lactosylceramide <=> Lc3Cer. UDP-N-acetyl-D-glucosamine + Lactosylceramide <=> UDP + Lc3Cer (R05971, EC 2.4.1.206). Catalysed by beta-1,3-N-acetylglucosaminyltransferase 5: 120341604.
(2) Lc3Cer <=> Lc4Cer. UDP-D-galactose + Lc3Cer <=> UDP + Lc4Cer (R06006, EC 2.4.1.86). Catalysed by beta-1,3-galactosyltransferase 5: 120332597; beta-1,3-galactosyltransferase 1: 120331205, 120347342; beta-1,3-galactosyltransferase 2: 120328184.

Glycogen degradation, glycogen => glucose-6P (module M00855, complete in this genome)
(1) Starch <=> D-Glucose 1-phosphate. Starch + Orthophosphate <=> Amylose + D-Glucose 1-phosphate (R02111, EC 2.4.1.1). Catalysed by glycogen phosphorylase: 120325990; glycogen debranching enzyme: 120346827.
(2) D-Glucose 1-phosphate <=> D-Glucose 6-phosphate (R08639, EC 5.4.2.2). Catalysed by phosphoglucomutase: 120347323.

GDP-L-Fuc biosynthesis, GDP-Man => GDP-L-Fuc (module M01016, complete in this genome)
(1) GDP-mannose <=> GDP-4-dehydro-6-deoxy-D-mannose. GDP-mannose <=> GDP-4-dehydro-6-deoxy-D-mannose + H2O (R00888, EC 4.2.1.47). Catalysed by GDPmannose 4,6-dehydratase: 120330242, 120330243.
(2) GDP-4-dehydro-6-deoxy-D-mannose <=> GDP-L-fucose. GDP-L-fucose + NADP+ <=> GDP-4-dehydro-6-deoxy-D-mannose + NADPH + H+ (R05692, EC 1.1.1.271). Catalysed by GDP-L-fucose synthase: 120329420.

GDP-L-Fuc biosynthesis, L-Fuc => GDP-L-Fuc (module M01001, complete in this genome)
(1) L-Fucose <=> L-Fucose 1-phosphate. ATP + L-Fucose <=> ADP + L-Fucose 1-phosphate (R03161, EC 2.7.1.52). Catalysed by fucokinase: 120338241, 120339898.
(2) L-Fucose 1-phosphate <=> GDP-L-fucose. GTP + L-Fucose 1-phosphate <=> Diphosphate + GDP-L-fucose (R01951, EC 2.7.7.30). Catalysed by fucose-1-phosphate guanylyltransferase: 120328011.

Pentose phosphate pathway (Pentose phosphate cycle) (module M00004, partly present)
(1) beta-D-Glucose 6-phosphate <=> D-Glucono-1,5-lactone 6-phosphate. Reaction R02736 (120338958, 120328471), as in step 1 of module M00006. Alternatively: Reaction R10907 (120338958), as in step 1 of module M00006.
(2) D-Glucono-1,5-lactone 6-phosphate <=> 6-Phospho-D-gluconate. Reaction R02035 (120344321, 120328471), as in step 2 of module M00006.
(3) 6-Phospho-D-gluconate <=> D-Ribulose 5-phosphate. Reaction R01528 (120328908), as in step 3 of module M00006. Alternatively: Reaction R10221 (120328908), as in step 3 of module M00006.
(4) D-Ribulose 5-phosphate <=> D-Xylulose 5-phosphate (R01529, EC 5.1.3.1). Catalysed by ribulose-phosphate 3-epimerase: 120346011.
(5) From the product of step 3: D-Ribulose 5-phosphate <=> D-Ribose 5-phosphate. Reaction R01056. No gene is listed for this step.
(6) D-Ribose 5-phosphate + D-Xylulose 5-phosphate <=> Sedoheptulose 7-phosphate + D-Glyceraldehyde 3-phosphate. Sedoheptulose 7-phosphate + D-Glyceraldehyde 3-phosphate <=> D-Ribose 5-phosphate + D-Xylulose 5-phosphate (R01641, EC 2.2.1.1). Catalysed by transketolase: 120334075.
(7) Sedoheptulose 7-phosphate + D-Glyceraldehyde 3-phosphate <=> D-Erythrose 4-phosphate + D-Fructose 6-phosphate (R08575, EC 2.2.1.2). Catalysed by transaldolase: 120331096.
(8) D-Erythrose 4-phosphate + D-Xylulose 5-phosphate <=> D-Fructose 6-phosphate + D-Glyceraldehyde 3-phosphate. D-Fructose 6-phosphate + D-Glyceraldehyde 3-phosphate <=> D-Erythrose 4-phosphate + D-Xylulose 5-phosphate (R01067, EC 2.2.1.1). Catalysed by transketolase: 120334075.
(9) D-Fructose 6-phosphate <=> alpha-D-Glucose 6-phosphate. Reaction R13199 (120340670), as in step 2 of module M00001.
(10) alpha-D-Glucose 6-phosphate <=> beta-D-Glucose 6-phosphate (R02739, EC 5.1.3.15, 5.3.1.9). Catalysed by glucose-6-phosphate 1-epimerase: 120342985; glucose-6-phosphate isomerase: 120340670.

GPI-anchor biosynthesis, core oligosaccharide (module M00065, partly present)
(1) 1-Phosphatidyl-D-myo-inositol <=> (GlcNAc)1 (Ino-P)1. UDP-N-acetyl-D-glucosamine + 1-Phosphatidyl-D-myo-inositol <=> UDP + G00143 (R05916, EC 2.4.1.198). Catalysed by phosphatidylinositol N-acetylglucosaminyltransferase subunit A: 120343573; phosphatidylinositol N-acetylglucosaminyltransferase subunit C: 120348088; phosphatidylinositol N-acetylglucosaminyltransferase subunit Q: 120330748; phosphatidylinositol N-acetylglucosaminyltransferase subunit P: 120325958.
(2) (GlcNAc)1 (Ino-P)1 <=> (GlcN)1 (Ino-P)1. G00143 + H2O <=> G00144 + Acetate (R05917, EC 3.5.1.89). Catalysed by N-acetylglucosaminylphosphatidylinositol deacetylase: 120334111.
(3) (GlcN)1 (Ino-P)1 <=> (GlcN)1 (Ino(acyl)-P)1. G00144 + Palmitoyl-CoA <=> G00145 + CoA (R05918, EC 2.3.-.-). Catalysed by glucosaminylphosphatidylinositol acyltransferase: 120327228.
(4) (GlcN)1 (Ino(acyl)-P)1 <=> (GlcN)1 (Ino(acyl)-P)1 (Man)1. Dolichyl phosphate D-mannose + G00145 <=> Dolichyl phosphate + G00146 (R05919, EC 2.4.1.-). Catalysed by GPI mannosyltransferase 1 subunit M: 120326052.
